Phenylalanine metabolism in Actinomyces johnsonii F0510
Subsystem of AGORA2 Actinomyces johnsonii F0510, a genome-scale metabolic model of Actinomyces johnsonii F0510, version 2.01. It holds 9 reactions and 9 genes.

1. chorismate synthase, EC 4.2.3.5
   5-O-(1-Carboxyvinyl)-3-phosphoshikimate => chorismate + hydrogenphosphate  (cytosol)
   Genes: HMPREF1549_RS14525

2. 3-deoxy-D-arabino-heptulosonate 7-phosphate synthetase, EC 4.1.2.15
   D-Erythrose 4-phosphate + Water + Phosphoenolpyruvate => 2-Dehydro-3-deoxy-D-arabino-heptonate 7-phosphate + hydrogenphosphate  (cytosol)
   Genes: unknown gene and HMPREF1549_RS06105 and unknown gene

3. 3-dehydroquinate synthase, EC 4.2.3.4
   2-Dehydro-3-deoxy-D-arabino-heptonate 7-phosphate => 3-Dehydroquinate + hydrogenphosphate  (cytosol)
   Genes: HMPREF1549_RS14530

4. 3-dehydroquinate dehydratase, irreversible, EC 4.2.1.10
   3-Dehydroquinate => 3-Dehydroshikimate + Water  (cytosol)
   Genes: HMPREF1549_RS10630

5. shikimate dehydrogenase, EC 1.1.1.25
   3-Dehydroshikimate + proton + Nicotinamide adenine dinucleotide phosphate - reduced <=> Nicotinamide adenine dinucleotide phosphate + Shikimate  (cytosol)
   Genes: HMPREF1549_RS14520

6. shikimate kinase, EC 2.7.1.71
   ATP + Shikimate => ADP + proton + Shikimate 5-phosphate  (cytosol)
   Genes: HMPREF1549_RS14535

7. L-arogenate:2-oxoglutarate aminotransferase, EC 2.6.1.57
   L-Arogenate + Oxaloacetate <=> L-aspartate + Prephenate  (cytosol)
   Genes: HMPREF1549_RS03870

8. prephenate dehydratase, EC 4.2.1.51
   proton + Prephenate => Carbon dioxide + Water + keto-phenylpyruvate  (cytosol)
   Genes: HMPREF1549_RS09235

9. Phenylalanine Transaminase, EC 2.6.1.1, 2.6.1.42, 2.6.1.5, 2.6.1.57, 2.6.1.58, 2.6.1.9
   2-Oxoglutarate + L-phenylalanine <=> L-glutamate + keto-phenylpyruvate  (cytosol)
   Genes: HMPREF1549_RS10965 and HMPREF1549_RS03870